Pathway: Biosynthesis of nucleotide sugars - Streptococcus agalactiae 09mas018883
KEGG pathway sagm01250
Organism: Streptococcus agalactiae 09mas018883 (Prokaryotes > Bacteria > Bacilli > Streptococcus)
Derived from the reference map by orthology, which does not show that the pathway is active here.
Class: Pathway map

## UDP-MurNAc biosynthesis, Fru-6P => UDP-MurNAc (module M00995, complete in this genome)
1. D-Fructose 6-phosphate => D-Glucosamine 6-phosphate. L-Glutamine + D-Fructose 6-phosphate <=> L-Glutamate + D-Glucosamine 6-phosphate (R00768, EC 2.6.1.16). Catalysed by glutamine---fructose-6-phosphate transaminase (isomerizing): BSA_10050.
2. D-Glucosamine 6-phosphate => alpha-D-Glucosamine 1-phosphate. alpha-D-Glucosamine 1-phosphate <=> D-Glucosamine 6-phosphate (R02060, EC 5.4.2.10). Catalysed by phosphoglucosamine mutase: BSA_9750.
3. alpha-D-Glucosamine 1-phosphate => N-Acetyl-alpha-D-glucosamine 1-phosphate. Acetyl-CoA + alpha-D-Glucosamine 1-phosphate <=> CoA + N-Acetyl-alpha-D-glucosamine 1-phosphate (R05332, EC 2.3.1.157). Catalysed by bifunctional UDP-N-acetylglucosamine pyrophosphorylase / glucosamine-1-phosphate N-acetyltransferase: BSA_16090.
4. N-Acetyl-alpha-D-glucosamine 1-phosphate => UDP-N-acetyl-alpha-D-glucosamine. UTP + N-Acetyl-alpha-D-glucosamine 1-phosphate <=> Diphosphate + UDP-N-acetyl-alpha-D-glucosamine (R00416, EC 2.7.7.23). Catalysed by bifunctional UDP-N-acetylglucosamine pyrophosphorylase / glucosamine-1-phosphate N-acetyltransferase: BSA_16090.
5. UDP-N-acetyl-alpha-D-glucosamine => UDP-N-acetyl-3-(1-carboxyvinyl)-D-glucosamine. Phosphoenolpyruvate + UDP-N-acetyl-alpha-D-glucosamine <=> UDP-N-acetyl-3-(1-carboxyvinyl)-D-glucosamine + Orthophosphate (R00660, EC 2.5.1.7). Catalysed by UDP-N-acetylglucosamine 1-carboxyvinyltransferase: BSA_9310, BSA_9540.
6. UDP-N-acetyl-3-(1-carboxyvinyl)-D-glucosamine => UDP-N-acetylmuramate. UDP-N-acetylmuramate + NAD+ <=> UDP-N-acetyl-3-(1-carboxyvinyl)-D-glucosamine + NADH + H+ (R03191, EC 1.3.1.98). Catalysed by UDP-N-acetylmuramate dehydrogenase: BSA_11810. Alternatively: UDP-N-acetylmuramate + NADP+ <=> UDP-N-acetyl-3-(1-carboxyvinyl)-D-glucosamine + NADPH + H+ (R03192, EC 1.3.1.98). Catalysed by UDP-N-acetylmuramate dehydrogenase: BSA_11810.

## dTDP-L-Rha biosynthesis, Glc-1P => dTDP-L-Rha (module M00793, complete in this genome)
1. D-Glucose 1-phosphate => dTDP-glucose. dTTP + D-Glucose 1-phosphate <=> Diphosphate + dTDP-glucose (R02328, EC 2.7.7.24). Catalysed by glucose-1-phosphate thymidylyltransferase: BSA_12790.
2. dTDP-glucose => dTDP-4-oxo-6-deoxy-D-glucose. dTDP-glucose <=> dTDP-4-oxo-6-deoxy-D-glucose + H2O (R06513, EC 4.2.1.46). Catalysed by dTDP-glucose 4,6-dehydratase: BSA_12770.
3. dTDP-4-oxo-6-deoxy-D-glucose <=> dTDP-4-dehydro-beta-L-rhamnose (R06514, EC 5.1.3.13). Catalysed by dTDP-4-dehydrorhamnose 3,5-epimerase: BSA_12780.
4. dTDP-4-dehydro-beta-L-rhamnose => dTDP-L-rhamnose. dTDP-L-rhamnose + NADP+ <=> dTDP-4-dehydro-beta-L-rhamnose + NADPH + H+ (R02777, EC 1.1.1.133). Catalysed by dTDP-4-dehydrorhamnose reductase: BSA_15060.

## UDP-Glc biosynthesis, Glc => UDP-Glc (module M00549, complete in this genome)
1. alpha-D-Glucose => alpha-D-Glucose 6-phosphate. ATP + alpha-D-Glucose <=> ADP + alpha-D-Glucose 6-phosphate (R01786, EC 2.7.1.2). Catalysed by glucokinase: BSA_5610.
2. alpha-D-Glucose 6-phosphate => D-Glucose 1-phosphate. D-Glucose 1-phosphate <=> alpha-D-Glucose 6-phosphate (R00959, EC 5.4.2.2). Catalysed by phosphoglucomutase: BSA_11390, BSA_5810.
3. D-Glucose 1-phosphate => UDP-glucose. UTP + D-Glucose 1-phosphate <=> Diphosphate + UDP-glucose (R00289, EC 2.7.7.9). Catalysed by UTP--glucose-1-phosphate uridylyltransferase: BSA_4860.

## CMP-Neu5Ac biosynthesis, bacteria, UDP-GlcNAc => CMP-Neu5Ac (module M00922, complete in this genome)
1. UDP-N-acetyl-alpha-D-glucosamine => N-Acetyl-D-mannosamine. UDP-N-acetyl-alpha-D-glucosamine + H2O <=> N-Acetyl-D-mannosamine + UDP (R00414, EC 3.2.1.183). Catalysed by UDP-N-acetylglucosamine 2-epimerase (hydrolysing): BSA_12380.
2. N-Acetyl-D-mannosamine => N-Acetylneuraminate. N-Acetylneuraminate + Orthophosphate <=> N-Acetyl-D-mannosamine + Phosphoenolpyruvate + H2O (R01804, EC 2.5.1.56). Catalysed by N-acetylneuraminate synthase: BSA_12390.
3. N-Acetylneuraminate <=> CMP-N-acetylneuraminate. CTP + N-Acetylneuraminate <=> Diphosphate + CMP-N-acetylneuraminate (R01117, EC 2.7.7.43). Catalysed by N-acylneuraminate cytidylyltransferase: BSA_12360.

## Further reactions
- N-Acetyl-D-mannosamine 6-phosphate => N-Acetylneuraminate 9-phosphate. N-Acetylneuraminate 9-phosphate + Orthophosphate <=> N-Acetyl-D-mannosamine 6-phosphate + Phosphoenolpyruvate + H2O (R04435, EC 2.5.1.56). Catalysed by N-acetylneuraminate synthase: BSA_12390.
- D-Fructose 6-phosphate <=> D-Mannose 6-phosphate. D-Mannose 6-phosphate <=> D-Fructose 6-phosphate (R00772, EC 5.3.1.8). Catalysed by mannose-6-phosphate isomerase: BSA_17460.
- UDP-glucuronate => UDP-D-xylose. UDP-glucuronate <=> UDP-D-xylose + CO2 (R01384, EC 4.1.1.35). Catalysed by UDP-glucuronate decarboxylase: BSA_14980.
- UDP-glucose <=> UDP-alpha-D-galactose (R00291, EC 5.1.3.2). Catalysed by UDP-glucose 4-epimerase: BSA_19400.
- D-Glucose 1-phosphate => ADP-glucose. ATP + D-Glucose 1-phosphate <=> Diphosphate + ADP-glucose (R00948, EC 2.7.7.27). Catalysed by glucose-1-phosphate adenylyltransferase: BSA_9420, BSA_9430.
- alpha-D-Glucose 6-phosphate <=> D-Fructose 6-phosphate (R13199, EC 5.3.1.9). Catalysed by glucose-6-phosphate isomerase: BSA_4820.
- D-Fructose => D-Fructose 6-phosphate. ATP + D-Fructose <=> ADP + D-Fructose 6-phosphate (R00760, EC 2.7.1.4). Catalysed by fructokinase: BSA_17470.

## Modules complete in this genome
- UDP-Glc biosynthesis, Glc => UDP-Glc (M00549)
- dTDP-L-Rha biosynthesis, Glc-1P => dTDP-L-Rha (M00793)
- CMP-Neu5Ac biosynthesis, bacteria, UDP-GlcNAc => CMP-Neu5Ac (M00922)
- UDP-GlcNAc biosynthesis, prokaryotes, Fru-6P => UDP-GlcNAc (M00909)
- UDP-MurNAc biosynthesis, Fru-6P => UDP-MurNAc (M00995)
